One subsystem of Model Exported from COBRA Toolbox (emilpaulitz/PCM), a genome-scale metabolic model of Arabidopsis thaliana: 5 reactions and 2 genes.

- 4 H2O, water + Guanosine triphosphate ⇌ 2 Orthophosphate + Formate + H+, proton + 2,5-Diamino-6-(5-phospho-D-ribosylamino)pyrimidin-4(3H)-one in the chloroplast. GTP 7,8-8,9-dihydrolase (diphosphate-forming) (EC 3.5.4.25), encoded by LOC11412806 or lcl_NC_053045.1_prot_XP_003608443.2_4230.
- H2O, water + 5-Amino-6-(5'-phospho-D-ribitylamino)uracil ⇌ Orthophosphate + 2 H+, proton + 5-Amino-6-(1-D-ribitylamino)uracil in the chloroplast. 5-amino-6-(5-phospho-D-ribitylamino)uracil phosphohydrolase (EC 3.1.3.104), no gene assigned.
- H2O, water + H+, proton + 2,5-Diamino-6-(5-phospho-D-ribosylamino)pyrimidin-4(3H)-one → Ammonia + 5-Amino-6-(5'-phosphoribosylamino)uracil in the chloroplast. diaminohydroxyphosphoribosylaminopyrimidine deaminase; 3.5.4.26, no gene assigned.
- NADPH + H+, proton + 5-Amino-6-(5'-phosphoribosylamino)uracil → NADP+ + 5-Amino-6-(5'-phospho-D-ribitylamino)uracil in the chloroplast. aminodioxyphosphoribosylaminopyrimidine reductase; 1.1.1.193, no gene assigned.
- 2 6,7-Dimethyl-8-(D-ribityl)lumazine → 5-Amino-6-(1-D-ribitylamino)uracil + Riboflavin in the chloroplast. riboflavin synthase; 2.5.1.9, no gene assigned.

Subsystem: MetaCyc:flavin biosynthesis I (bacteria and plants)